Cardiolipin Biosynthesis CL(16:0/20:4(5Z,8Z,11Z,14Z)/18:2(9Z,12Z)/18:2(9Z,11Z)) (SMP0281777)

Organism: Mus musculus
Category: Metabolite Pathway / Metabolic

Summary:
Cardiolipin (CL) is an important component of the inner mitochondrial membrane where it constitutes about 20% of the total lipid composition. It is essential for the optimal function of numerous enzymes that are involved in mitochondrial energy metabolism (Wikipedia). Cardiolipin biosynthesis occurs mainly in the mitochondria, but there also exists an alternative synthesis route for CDP-diacylglycerol that takes place in the endoplasmic reticulum. This second route may supplement this pathway. All membrane-localized enzymes are coloured dark green in the image. First, dihydroxyacetone phosphate (or glycerone phosphate) from glycolysis is used by the cytosolic enzyme glycerol-3-phosphate dehydrogenase [NAD(+)] to synthesize sn-glycerol 3-phosphate. Second, the mitochondrial outer membrane enzyme glycerol-3-phosphate acyltransferase esterifies an acyl-group to the sn-1 position of sn-glycerol 3-phosphate to form 1-acyl-sn-glycerol 3-phosphate (lysophosphatidic acid or LPA). Third, the enzyme 1-acyl-sn-glycerol-3-phosphate acyltransferase converts LPA into phosphatidic acid (PA or 1,2-diacyl-sn-glycerol 3-phosphate) by esterifying an acyl-group to the sn-2 position of the glycerol backbone. PA is then transferred to the inner mitochondrial membrane to continue cardiolipin synthesis. Fourth, magnesium-dependent phosphatidate cytidylyltransferase catalyzes the conversion of PA into CDP-diacylglycerol. Fifth, CDP-diacylglycerol--glycerol-3-phosphate 3-phosphatidyltransferase synthesizes phosphatidylglycerophosphate (PGP). Sixth, phosphatidylglycerophosphatase and protein-tyrosine phosphatase dephosphorylates PGP to form phosphatidylglycerol (PG). Last, cardiolipin synthase catalyzes the synthesis of cardiolipin by transferring a phosphatidyl group from a second CDP-diacylglycerol to PG. It requires a divalent metal cation cofactor.

Reactions among these elements:
1. Dihydroxyacetone phosphate + NADH => Glycerol 3-phosphate + NAD; catalysed by Glycerol-3-phosphate dehydrogenase [NAD(+)], cytoplasmic (Gpd1)
2. LysoPA(16:0/0:0) + Arachidonyl-CoA => PA(16:0/20:4(5Z,8Z,11Z,14Z)) + Coenzyme A; catalysed by 1-Acyl-sn-glycerol-3-phosphate acyltransferase epsilon (Agpat5)
3. Cytidine triphosphate + PA(16:0/20:4(5Z,8Z,11Z,14Z)) => Pyrophosphate + CDP-DG(16:0/20:4(5Z,8Z,11Z,14Z)); catalysed by Phosphatidate cytidylyltransferase 2 (Cds2)
4. CDP-DG(16:0/20:4(5Z,8Z,11Z,14Z)) + Glycerol 3-phosphate => PGP(16:0/20:4(5Z,8Z,11Z,14Z)) + Cytidine monophosphate; catalysed by CDP-diacylglycerol--glycerol-3-phosphate 3-phosphatidyltransferase, mitochondrial (Pgs1)

Proteins:
Glycerol-3-phosphate dehydrogenase [NAD(+)], cytoplasmic (Gpd1, P13707); Glycerol-3-phosphate dehydrogenase [NAD(+)], cytoplasmic (Gpd1, Q5DTS5); 1-Acyl-sn-glycerol-3-phosphate acyltransferase epsilon (Agpat5, Q9D1E8); 1-acyl-sn-glycerol-3-phosphate acyltransferase epsilon (Agpat5, Q8CGN6); Phosphatidate cytidylyltransferase 2 (Cds2, Q99L43); Phosphatidate cytidylyltransferase 2 (Cds2, Q6NSU1); CDP-diacylglycerol--glycerol-3-phosphate 3-phosphatidyltransferase, mitochondrial (Pgs1, Q8BHF7); CDP-diacylglycerol--glycerol-3-phosphate 3-phosphatidyltransferase, mitochondrial (Pgs1, Q8R4R7); Phosphatidylglycerophosphatase and protein-tyrosine phosphatase 1 (Ptpmt1, Q66GT5); Phosphatidylglycerophosphatase and protein-tyrosine phosphatase 1 (Ptpmt1, Q9D622); Glycerol-3-phosphate acyltransferase; Cardiolipin synthase

Genes in the diagram:
Gpam, Crls1

Metabolites:
Arachidonyl-CoA; CDP-DG(16:0/20:4(5Z,8Z,11Z,14Z)); Coenzyme A; Cytidine monophosphate; Cytidine triphosphate; Dihydroxyacetone phosphate; Glycerol 3-phosphate; Hydrogen Ion; LysoPA(16:0/0:0); NAD; NADH; PA(16:0/20:4(5Z,8Z,11Z,14Z)); PG(16:0/16:0); PGP(16:0/20:4(5Z,8Z,11Z,14Z)); Phosphate; Pyrophosphate; Water

References:
PMID 3027100, PMID 3755721, PMID 3015943, PMID 1721057, PMID 16682971, PMID 16141072